# Cardiolipin Biosynthesis CL(18:4(6Z,9Z,12Z,15Z)/22:6(4Z,7Z,10Z,13Z,16Z,19Z)/22:6(4Z,7Z,10Z,13Z,16Z,19Z)/22:5(7Z,10Z,13Z,16Z,19Z)) (SMP0343221)

Organism: Mus musculus
Category: Metabolite Pathway / Metabolic

## Summary
Cardiolipin (CL) is an important component of the inner mitochondrial membrane where it constitutes about 20% of the total lipid composition. It is essential for the optimal function of numerous enzymes that are involved in mitochondrial energy metabolism (Wikipedia). Cardiolipin biosynthesis occurs mainly in the mitochondria, but there also exists an alternative synthesis route for CDP-diacylglycerol that takes place in the endoplasmic reticulum. This second route may supplement this pathway. All membrane-localized enzymes are coloured dark green in the image. First, dihydroxyacetone phosphate (or glycerone phosphate) from glycolysis is used by the cytosolic enzyme glycerol-3-phosphate dehydrogenase [NAD(+)] to synthesize sn-glycerol 3-phosphate. Second, the mitochondrial outer membrane enzyme glycerol-3-phosphate acyltransferase esterifies an acyl-group to the sn-1 position of sn-glycerol 3-phosphate to form 1-acyl-sn-glycerol 3-phosphate (lysophosphatidic acid or LPA). Third, the enzyme 1-acyl-sn-glycerol-3-phosphate acyltransferase converts LPA into phosphatidic acid (PA or 1,2-diacyl-sn-glycerol 3-phosphate) by esterifying an acyl-group to the sn-2 position of the glycerol backbone. PA is then transferred to the inner mitochondrial membrane to continue cardiolipin synthesis. Fourth, magnesium-dependent phosphatidate cytidylyltransferase catalyzes the conversion of PA into CDP-diacylglycerol. Fifth, CDP-diacylglycerol--glycerol-3-phosphate 3-phosphatidyltransferase synthesizes phosphatidylglycerophosphate (PGP). Sixth, phosphatidylglycerophosphatase and protein-tyrosine phosphatase dephosphorylates PGP to form phosphatidylglycerol (PG). Last, cardiolipin synthase catalyzes the synthesis of cardiolipin by transferring a phosphatidyl group from a second CDP-diacylglycerol to PG. It requires a divalent metal cation cofactor.

## Reactions among these elements
1. Dihydroxyacetone phosphate + NADH => Glycerol 3-phosphate + NAD; enzyme: Glycerol-3-phosphate dehydrogenase [NAD(+)], cytoplasmic (Gpd1)
2. Stearidonoyl-CoA + Glycerol 3-phosphate => Coenzyme A + LysoPA(18:4(6Z,9Z,12Z,15Z)/0:0); enzyme: Glycerol-3-phosphate acyltransferase (Gpam)
3. LysoPA(18:4(6Z,9Z,12Z,15Z)/0:0) + Docosahexaenoyl-CoA => Coenzyme A + PA(18:4(6Z,9Z,12Z,15Z)/22:6(4Z,7Z,10Z,13Z,16Z,19Z)); enzyme: 1-Acyl-sn-glycerol-3-phosphate acyltransferase epsilon

## Proteins
Glycerol-3-phosphate dehydrogenase [NAD(+)], cytoplasmic (Gpd1, P13707); Glycerol-3-phosphate dehydrogenase [NAD(+)], cytoplasmic (Gpd1, Q5DTS5); 1-Acyl-sn-glycerol-3-phosphate acyltransferase epsilon (Agpat5, Q9D1E8); 1-acyl-sn-glycerol-3-phosphate acyltransferase epsilon (Agpat5, Q8CGN6); Phosphatidate cytidylyltransferase 2 (Cds2, Q99L43); Phosphatidate cytidylyltransferase 2 (Cds2, Q6NSU1); CDP-diacylglycerol--glycerol-3-phosphate 3-phosphatidyltransferase, mitochondrial (Pgs1, Q8BHF7); CDP-diacylglycerol--glycerol-3-phosphate 3-phosphatidyltransferase, mitochondrial (Pgs1, Q8R4R7); Phosphatidylglycerophosphatase and protein-tyrosine phosphatase 1 (Ptpmt1, Q66GT5); Phosphatidylglycerophosphatase and protein-tyrosine phosphatase 1 (Ptpmt1, Q9D622); Glycerol-3-phosphate acyltransferase; Cardiolipin synthase

## Genes in the diagram
Gpam, Crls1

## Metabolites
CDP-DG(22:6(4Z,7Z,10Z,13Z,16Z,19Z)/22:5(7Z,10Z,13Z,16Z,19Z)); Coenzyme A; Cytidine monophosphate; Cytidine triphosphate; Dihydroxyacetone phosphate; Docosahexaenoyl-CoA; Glycerol 3-phosphate; Hydrogen Ion; LysoPA(18:4(6Z,9Z,12Z,15Z)/0:0); NAD; NADH; PA(18:4(6Z,9Z,12Z,15Z)/22:6(4Z,7Z,10Z,13Z,16Z,19Z)); PG(16:0/16:0); Phosphate; Pyrophosphate; Stearidonoyl-CoA; Water

## References
PMID 3027100, PMID 3755721, PMID 3015943, PMID 1721057, PMID 16682971, PMID 16141072